Path2Models BMID000000142095: Riboflavin metabolism
Organism: Lactobacillus helveticus R0052
3 reactions and 1 gene.
The model assigns no subsystems; reactions are grouped by the KEGG pathway of their KEGG reaction, so a group may be only a fragment of its pathway. Arrows are two-way because the pipeline did not curate directions.

- H(+) + ATP + flavin mononucleotide <-> diphosphate(3-) + FAD in the intracellular. ATP:FMN adenylyltransferase (EC 2.7.7.2), encoded by R0052_04820. KEGG R00161.
- H(+) + flavin mononucleotide + ADP <-> riboflavin + ATP in the intracellular. ATP:riboflavin 5'-phosphotransferase (EC 2.7.1.26), encoded by R0052_04820. KEGG R00549.
- H(+) + CDP + flavin mononucleotide <-> riboflavin + CTP(3-) in the intracellular. CTP:riboflavin 5'-phosphotransferase (EC 2.7.1.161), encoded by R0052_04820. KEGG R08574.